JX_bin_16_pep (JianfengLiu1/Biohydrogen_GEMs_iMeta): Citric Acid Cycle
Organism: an organism or community that the file does not name
4 reactions and 4 genes.
The model file names no subsystems; reactions are grouped by the subsystem or pathway that their identifiers have in BiGG, VMH, KEGG or MetaCyc, so a group may be only a fragment of its pathway.

1. Aconitate hydratase (ACONT), EC 4.2.1.3
   Citrate ⇌ Isocitrate  (cytosol)
   Genes: JX_bin_16_GM001524 and JX_bin_16_GM001525

2. Isocitrate dehydrogenase (NADP) (ICDHyr), EC 1.1.1.42
   Isocitrate + Nicotinamide adenine dinucleotide phosphate ⇌ 2-Oxoglutarate + CO2 + Nicotinamide adenine dinucleotide phosphate - reduced  (cytosol)
   Genes: JX_bin_16_GM001526

3. 2-Oxogluterate dehydrogenase (AKGDH), EC 1.2.1.52, 1.2.4.2, 1.8.1.4, 2.3.1.61
   2-Oxoglutarate + Coenzyme A + Nicotinamide adenine dinucleotide → CO2 + Nicotinamide adenine dinucleotide - reduced + Succinyl-CoA  (cytosol)
   Genes: JX_bin_16_GM000160

4. ATP-Citrate lyase (ACITL), EC 2.3.3.8, 4.1.3.6
   ATP + Citrate + Coenzyme A → Acetyl-CoA + ADP + Oxaloacetate + Phosphate  (cytosol)